Cardiolipin Biosynthesis CL(i-14:0/i-16:0/a-15:0/a-17:0)[rac] (PW544584)

Organism: Mus musculus
Category: Metabolic
Propagated by homology from PW464040

Summary:
Cardiolipin (CL) is an important component of the inner mitochondrial membrane where it constitutes about 20% of the total lipid composition. It is essential for the optimal function of numerous enzymes that are involved in mitochondrial energy metabolism (Wikipedia). Cardiolipin biosynthesis occurs mainly in the mitochondria, but there also exists an alternative synthesis route for CDP-diacylglycerol that takes place in the endoplasmic reticulum. This second route may supplement this pathway. All membrane-localized enzymes are coloured dark green in the image. First, dihydroxyacetone phosphate (or glycerone phosphate) from glycolysis is used by the cytosolic enzyme glycerol-3-phosphate dehydrogenase [NAD(+)] to synthesize sn-glycerol 3-phosphate. Second, the mitochondrial outer membrane enzyme glycerol-3-phosphate acyltransferase esterifies an acyl-group to the sn-1 position of sn-glycerol 3-phosphate to form 1-acyl-sn-glycerol 3-phosphate (lysophosphatidic acid or LPA). Third, the enzyme 1-acyl-sn-glycerol-3-phosphate acyltransferase converts LPA into phosphatidic acid (PA or 1,2-diacyl-sn-glycerol 3-phosphate) by esterifying an acyl-group to the sn-2 position of the glycerol backbone. PA is then transferred to the inner mitochondrial membrane to continue cardiolipin synthesis. Fourth, magnesium-dependent phosphatidate cytidylyltransferase catalyzes the conversion of PA into CDP-diacylglycerol. Fifth, CDP-diacylglycerol--glycerol-3-phosphate 3-phosphatidyltransferase synthesizes phosphatidylglycerophosphate (PGP). Sixth, phosphatidylglycerophosphatase and protein-tyrosine phosphatase dephosphorylates PGP to form phosphatidylglycerol (PG). Last, cardiolipin synthase catalyzes the synthesis of cardiolipin by transferring a phosphatidyl group from a second CDP-diacylglycerol to PG. It requires a divalent metal cation cofactor.

Reactions among these elements:
1. Dihydroxyacetone phosphate + NADH => Glycerol 3-phosphate + NAD; catalyst: Glycerol-3-phosphate dehydrogenase [NAD(+)], cytoplasmic (Gpd1)
2. Isotetradecanoyl-CoA + Glycerol 3-phosphate => Coenzyme A + LysoPA(i-14:0/0:0); catalyst: Glycerol-3-phosphate acyltransferase
3. LysoPA(i-14:0/0:0) + Isohexadecanoyl-CoA => PA(i-14:0/i-16:0) + Coenzyme A; catalyst: 1-Acyl-sn-glycerol-3-phosphate acyltransferase epsilon
4. Cytidine triphosphate + PA(i-14:0/i-16:0) => Pyrophosphate + CDP-DG(i-14:0/i-16:0); catalyst: Phosphatidate cytidylyltransferase 2
5. CDP-DG(i-14:0/i-16:0) + Glycerol 3-phosphate => PGP(i-14:0/i-16:0) + Cytidine monophosphate; catalyst: CDP-diacylglycerol--glycerol-3-phosphate 3-phosphatidyltransferase, mitochondrial

Proteins:
Glycerol-3-phosphate dehydrogenase [NAD(+)], cytoplasmic (Gpd1, P13707); Glycerol-3-phosphate dehydrogenase [NAD(+)], cytoplasmic (Gpd1, Q5DTS5); 1-Acyl-sn-glycerol-3-phosphate acyltransferase epsilon (Agpat5, Q9D1E8); 1-acyl-sn-glycerol-3-phosphate acyltransferase epsilon (Agpat5, Q8CGN6); Phosphatidate cytidylyltransferase 2 (Cds2, Q99L43); Phosphatidate cytidylyltransferase 2 (Cds2, Q6NSU1); CDP-diacylglycerol--glycerol-3-phosphate 3-phosphatidyltransferase, mitochondrial (Pgs1, Q8BHF7); CDP-diacylglycerol--glycerol-3-phosphate 3-phosphatidyltransferase, mitochondrial (Pgs1, Q8R4R7); Phosphatidylglycerophosphatase and protein-tyrosine phosphatase 1 (Ptpmt1, Q66GT5); Phosphatidylglycerophosphatase and protein-tyrosine phosphatase 1 (Ptpmt1, Q9D622); Glycerol-3-phosphate acyltransferase; Cardiolipin synthase

Genes in the diagram:
Gpam, Crls1

Metabolites:
CDP-DG(a-15:0/a-17:0); CDP-DG(i-14:0/i-16:0); Coenzyme A; Cytidine monophosphate; Cytidine triphosphate; Dihydroxyacetone phosphate; Glycerol 3-phosphate; Hydrogen Ion; Isohexadecanoyl-CoA; Isotetradecanoyl-CoA; LysoPA(i-14:0/0:0); NAD; NADH; PA(i-14:0/i-16:0); PG(16:0/16:0); PGP(i-14:0/i-16:0); Phosphate; Pyrophosphate; Water